AGORA2 Staphylococcus aureus B53639: Nucleotide salvage pathway
Organism: Staphylococcus aureus B53639
4 reactions and 4 genes.

1. Adenine Phosphoribosyltransferase (ADPT), EC 2.4.2.7, 2.4.2.8
   Adenine + 5-Phospho-alpha-D-ribose 1-diphosphate -> AMP + Diphosphate  (cytosol)
   Genes: U1E_RS11685

2. Guanine Phosphoribosyltransferase (GUAPRT), EC 2.4.2.22, 2.4.2.7, 2.4.2.8
   Guanine + 5-Phospho-alpha-D-ribose 1-diphosphate -> GMP + Diphosphate  (cytosol)
   Genes: U1E_RS06140

3. Hypoxanthine Phosphoribosyltransferase (Hypoxanthine) (HXPRT), EC 2.4.2.8
   Hypoxanthine + 5-Phospho-alpha-D-ribose 1-diphosphate -> IMP + Diphosphate  (cytosol)
   Genes: U1E_RS06140

4. uracil phosphoribosyltransferase (UPPRT), EC 2.4.2.9
   5-Phospho-alpha-D-ribose 1-diphosphate + uracil -> Diphosphate + UMP  (cytosol)
   Genes: U1E_RS09545 and (U1E_RS14255 or U1E_RS09545)

Genes: U1E_RS11685, U1E_RS06140, U1E_RS09545, U1E_RS14255